Lactobacillus brevis strain BSO 310 (Tjmoutinho/Lactobacillus): Fatty acid elongation
Organism: Levilactobacillus brevis
13 reactions and 2 genes.
The model file names no subsystems; reactions are grouped by the subsystem or pathway that their identifiers have in BiGG, VMH, KEGG or MetaCyc, so a group may be only a fragment of its pathway.

1. (S)-3-Hydroxyhexadecanoyl-CoA:NAD+ oxidoreductase, EC 1.1.1.211, 1.1.1.35
   NAD + (S)-3-Hydroxyhexadecanoyl-CoA <=> NADH + H+ + 3-Oxopalmitoyl-CoA  (cytosol)
   Genes: 1580__SBML_DOTZSBML_DOT__peg_._829 or 1580__SBML_DOTZSBML_DOT__peg_._829

2. myristoyl-CoA:acetylCoA C-myristoyltransferase, EC 2.3.1.155, 2.3.1.16
   Acetyl-CoA + Myristoyl-CoA <=> CoA + 3-Oxopalmitoyl-CoA  (cytosol)
   Genes: 1580__SBML_DOTZSBML_DOT__peg_._628

3. Hexanoyl-CoA:acetyl-CoA C-acyltransferase, EC 2.3.1.16
   Acetyl-CoA + Hexanoyl-CoA <=> CoA + 3-Oxooctanoyl-CoA  (cytosol)
   Genes: 1580__SBML_DOTZSBML_DOT__peg_._628

4. (S)-Hydroxyoctanoyl-CoA:NAD+ oxidoreductase, EC 1.1.1.211, 1.1.1.35
   NAD + (S)-Hydroxyoctanoyl-CoA <=> NADH + H+ + 3-Oxooctanoyl-CoA  (cytosol)
   Genes: 1580__SBML_DOTZSBML_DOT__peg_._829 or 1580__SBML_DOTZSBML_DOT__peg_._829

5. (S)-3-Hydroxytetradecanoyl-CoA:NAD+ oxidoreductase, EC 1.1.1.211, 1.1.1.35
   NAD + (S)-3-Hydroxytetradecanoyl-CoA <=> NADH + H+ + 3-Oxotetradecanoyl-CoA  (cytosol)
   Genes: 1580__SBML_DOTZSBML_DOT__peg_._829 or 1580__SBML_DOTZSBML_DOT__peg_._829

6. Lauroyl-CoA:acetyl-CoA C-acyltransferase, EC 2.3.1.16
   Acetyl-CoA + Lauroyl-CoA <=> CoA + 3-Oxotetradecanoyl-CoA  (cytosol)
   Genes: 1580__SBML_DOTZSBML_DOT__peg_._628

7. (S)-Hydroxydecanoyl-CoA:NAD+ oxidoreductase, EC 1.1.1.211, 1.1.1.35
   NAD + (S)-Hydroxydecanoyl-CoA <=> NADH + H+ + 3-Oxodecanoyl-CoA  (cytosol)
   Genes: 1580__SBML_DOTZSBML_DOT__peg_._829 or 1580__SBML_DOTZSBML_DOT__peg_._829

8. Octanoyl-CoA:acetyl-CoA C-acyltransferase, EC 2.3.1.16
   Acetyl-CoA + Octanoyl-CoA <=> CoA + 3-Oxodecanoyl-CoA  (cytosol)
   Genes: 1580__SBML_DOTZSBML_DOT__peg_._628

9. Decanoyl-CoA:acetyl-CoA C-acyltransferase, EC 2.3.1.16
   Acetyl-CoA + Decanoyl-CoA <=> CoA + 3-Oxododecanoyl-CoA  (cytosol)
   Genes: 1580__SBML_DOTZSBML_DOT__peg_._628

10. (S)-3-Hydroxydodecanoyl-CoA:NAD+ oxidoreductase, EC 1.1.1.211, 1.1.1.35
   NAD + (S)-3-Hydroxydodecanoyl-CoA <=> NADH + H+ + 3-Oxododecanoyl-CoA  (cytosol)
   Genes: 1580__SBML_DOTZSBML_DOT__peg_._829 or 1580__SBML_DOTZSBML_DOT__peg_._829

11. (3S)-3-Hydroxyacyl-CoA:NAD+ oxidoreductase, EC 1.1.1.-, 1.1.1.211, 1.1.1.35
   NAD + (S)-3-Hydroxyacyl-CoA <=> NADH + H+ + 3-Oxoacyl-CoA  (cytosol)
   Genes: 1580__SBML_DOTZSBML_DOT__peg_._829

12. (S)-Hydroxyhexanoyl-CoA:NAD+ oxidoreductase, EC 1.1.1.211, 1.1.1.35
   NAD + (S)-Hydroxyhexanoyl-CoA <=> NADH + H+ + 3-Oxohexanoyl-CoA  (cytosol)
   Genes: 1580__SBML_DOTZSBML_DOT__peg_._829 or 1580__SBML_DOTZSBML_DOT__peg_._829

13. butanoyl-CoA:acetyl-CoA C-butanoyltransferase, EC 2.3.1.16, 2.3.1.9
   Acetyl-CoA + Butyryl-CoA <=> CoA + 3-Oxohexanoyl-CoA  (cytosol)
   Genes: 1580__SBML_DOTZSBML_DOT__peg_._628 or 1580__SBML_DOTZSBML_DOT__peg_._628